Pathway: Biosynthesis of amino acids - Mucilaginibacter ginsenosidivorax
KEGG pathway mgk01230
Organism: Mucilaginibacter ginsenosidivorax (Prokaryotes > Bacteria > Bacteroidota > Mucilaginibacter)
Derived from the reference map by orthology, which does not show that the pathway is active here.
Class: Pathway map

[Valine/isoleucine biosynthesis, pyruvate => valine / 2-oxobutanoate => isoleucine (module M00019, complete in this genome)]
(1) Pyruvate => (S)-2-Acetolactate. (S)-2-Acetolactate + CO2 <=> 2 Pyruvate (R00226, EC 2.2.1.6). Catalysed by acetolactate synthase I/II/III large subunit: ilvB (FSB76_07380); acetolactate synthase I/III small subunit: ilvN (FSB76_07375).
(2) (S)-2-Acetolactate <=> 3-Hydroxy-3-methyl-2-oxobutanoic acid (R05071, EC 1.1.1.86). Catalysed by ketol-acid reductoisomerase: ilvC (FSB76_07370).
(3) 3-Hydroxy-3-methyl-2-oxobutanoic acid => (R)-2,3-Dihydroxy-3-methylbutanoate. (R)-2,3-Dihydroxy-3-methylbutanoate + NADP+ <=> 3-Hydroxy-3-methyl-2-oxobutanoic acid + NADPH + H+ (R04440, EC 1.1.1.86). Catalysed by ketol-acid reductoisomerase: ilvC.
Alternative to steps 2-3: (S)-2-Acetolactate => (R)-2,3-Dihydroxy-3-methylbutanoate. (R)-2,3-Dihydroxy-3-methylbutanoate + NADP+ <=> (S)-2-Acetolactate + NADPH + H+ (R04439, EC 1.1.1.86). Catalysed by ketol-acid reductoisomerase: ilvC.
(4) (R)-2,3-Dihydroxy-3-methylbutanoate => 3-Methyl-2-oxobutanoic acid. (R)-2,3-Dihydroxy-3-methylbutanoate <=> 3-Methyl-2-oxobutanoic acid + H2O (R04441, EC 4.2.1.9). Catalysed by dihydroxy-acid dehydratase: ilvD (FSB76_07385).
(5) 3-Methyl-2-oxobutanoic acid <=> L-Valine. L-Valine + 2-Oxoglutarate <=> 3-Methyl-2-oxobutanoic acid + L-Glutamate (R01214, EC 2.6.1.42). Catalysed by branched-chain amino acid aminotransferase: FSB76_06210, FSB76_18720.
(6) New starting compound: 2-Oxobutanoate => (S)-2-Aceto-2-hydroxybutanoate. Pyruvate + 2-Oxobutanoate <=> (S)-2-Aceto-2-hydroxybutanoate + CO2 (R08648, EC 2.2.1.6). Catalysed by acetolactate synthase I/II/III large subunit: ilvB; acetolactate synthase I/III small subunit: ilvN.
(7) (S)-2-Aceto-2-hydroxybutanoate <=> (R)-3-Hydroxy-3-methyl-2-oxopentanoate (R05069, EC 1.1.1.86). Catalysed by ketol-acid reductoisomerase: ilvC.
(8) (R)-3-Hydroxy-3-methyl-2-oxopentanoate => (R)-2,3-Dihydroxy-3-methylpentanoate. (R)-2,3-Dihydroxy-3-methylpentanoate + NADP+ <=> (R)-3-Hydroxy-3-methyl-2-oxopentanoate + NADPH + H+ (R05068, EC 1.1.1.86). Catalysed by ketol-acid reductoisomerase: ilvC.
(9) (R)-2,3-Dihydroxy-3-methylpentanoate => (S)-3-Methyl-2-oxopentanoic acid. (R)-2,3-Dihydroxy-3-methylpentanoate <=> (S)-3-Methyl-2-oxopentanoic acid + H2O (R05070, EC 4.2.1.9). Catalysed by dihydroxy-acid dehydratase: ilvD.
(10) (S)-3-Methyl-2-oxopentanoic acid <=> L-Isoleucine. L-Isoleucine + 2-Oxoglutarate <=> (S)-3-Methyl-2-oxopentanoic acid + L-Glutamate (R02199, EC 2.6.1.42). Catalysed by branched-chain amino acid aminotransferase: FSB76_06210, FSB76_18720.

[Histidine biosynthesis, PRPP => histidine (module M00026, complete in this genome)]
(1) 5-Phospho-alpha-D-ribose 1-diphosphate => 1-(5-Phospho-D-ribosyl)-ATP. 1-(5-Phospho-D-ribosyl)-ATP + Diphosphate <=> ATP + 5-Phospho-alpha-D-ribose 1-diphosphate (R01071, EC 2.4.2.17). Catalysed by ATP phosphoribosyltransferase: FSB76_28930.
(2) 1-(5-Phospho-D-ribosyl)-ATP => Phosphoribosyl-AMP. 1-(5-Phospho-D-ribosyl)-ATP + H2O <=> Phosphoribosyl-AMP + Diphosphate (R04035, EC 3.6.1.31). Catalysed by phosphoribosyl-AMP cyclohydrolase / phosphoribosyl-ATP pyrophosphohydrolase: FSB76_28890.
(3) Phosphoribosyl-AMP => 5-(5-Phospho-D-ribosylaminoformimino)-1-(5-phosphoribosyl)-imidazole-4-carboxamide. Phosphoribosyl-AMP + H2O <=> 5-(5-Phospho-D-ribosylaminoformimino)-1-(5-phosphoribosyl)-imidazole-4-carboxamide (R04037, EC 3.5.4.19). Catalysed by phosphoribosyl-AMP cyclohydrolase / phosphoribosyl-ATP pyrophosphohydrolase: FSB76_28890.
(4) 5-(5-Phospho-D-ribosylaminoformimino)-1-(5-phosphoribosyl)-imidazole-4-carboxamide <=> N-(5'-Phospho-D-1'-ribulosylformimino)-5-amino-1-(5''-phospho-D-ribosyl)-4-imidazolecarboxamide (R04640, EC 5.3.1.16). Catalysed by phosphoribosylformimino-5-aminoimidazole carboxamide ribotide isomerase: FSB76_28905.
(5) N-(5'-Phospho-D-1'-ribulosylformimino)-5-amino-1-(5''-phospho-D-ribosyl)-4-imidazolecarboxamide => D-erythro-1-(Imidazol-4-yl)glycerol 3-phosphate. N-(5'-Phospho-D-1'-ribulosylformimino)-5-amino-1-(5''-phospho-D-ribosyl)-4-imidazolecarboxamide + L-Glutamine <=> D-erythro-1-(Imidazol-4-yl)glycerol 3-phosphate + 1-(5'-Phosphoribosyl)-5-amino-4-imidazolecarboxamide + L-Glutamate (R04558, EC 4.3.2.10). Catalysed by imidazole glycerol-phosphate synthase subunit HisF: hisF (FSB76_28900); imidazole glycerol-phosphate synthase subunit HisH: hisH (FSB76_28910).
(6) D-erythro-1-(Imidazol-4-yl)glycerol 3-phosphate => 3-(Imidazol-4-yl)-2-oxopropyl phosphate. D-erythro-1-(Imidazol-4-yl)glycerol 3-phosphate <=> 3-(Imidazol-4-yl)-2-oxopropyl phosphate + H2O (R03457, EC 4.2.1.19). Catalysed by imidazoleglycerol-phosphate dehydratase / histidinol-phosphatase: hisB (FSB76_28915).
(7) 3-(Imidazol-4-yl)-2-oxopropyl phosphate => L-Histidinol phosphate. L-Histidinol phosphate + 2-Oxoglutarate <=> 3-(Imidazol-4-yl)-2-oxopropyl phosphate + L-Glutamate (R03243, EC 2.6.1.9). Catalysed by histidinol-phosphate aminotransferase: FSB76_25795, hisC (FSB76_28920).
(8) L-Histidinol phosphate => L-Histidinol. L-Histidinol phosphate + H2O <=> L-Histidinol + Orthophosphate (R03013, EC 3.1.3.15). Catalysed by imidazoleglycerol-phosphate dehydratase / histidinol-phosphatase: hisB.
(9) L-Histidinol => L-Histidinal. L-Histidinol + NAD+ <=> L-Histidinal + NADH + H+ (R03012, EC 1.1.1.23). Catalysed by histidinol dehydrogenase: hisD (FSB76_28925).
(10) L-Histidinal => L-Histidine. L-Histidinal + H2O + NAD+ <=> L-Histidine + NADH + H+ (R01163, EC 1.1.1.23). Catalysed by histidinol dehydrogenase: hisD.

[Tryptophan biosynthesis, chorismate => tryptophan (module M00023, complete in this genome)]
(1) Chorismate => Anthranilate. Chorismate + Ammonia <=> Anthranilate + Pyruvate + H2O (R00985, EC 4.1.3.27). Catalysed by anthranilate synthase component I: FSB76_12150; anthranilate synthase component II: FSB76_12155. Alternatively: Chorismate + L-Glutamine <=> Anthranilate + Pyruvate + L-Glutamate (R00986, EC 4.1.3.27). Catalysed by anthranilate synthase component I: FSB76_12150; anthranilate synthase component II: FSB76_12155.
(2) Anthranilate => N-(5-Phospho-D-ribosyl)anthranilate. N-(5-Phospho-D-ribosyl)anthranilate + Diphosphate <=> Anthranilate + 5-Phospho-alpha-D-ribose 1-diphosphate (R01073, EC 2.4.2.18). Catalysed by anthranilate phosphoribosyltransferase: trpD (FSB76_26715).
(3) N-(5-Phospho-D-ribosyl)anthranilate <=> 1-(2-Carboxyphenylamino)-1-deoxy-D-ribulose 5-phosphate (R03509, EC 5.3.1.24). Catalysed by phosphoribosylanthranilate isomerase: FSB76_26720.
(4) 1-(2-Carboxyphenylamino)-1-deoxy-D-ribulose 5-phosphate => Indoleglycerol phosphate. 1-(2-Carboxyphenylamino)-1-deoxy-D-ribulose 5-phosphate <=> Indoleglycerol phosphate + CO2 + H2O (R03508, EC 4.1.1.48). Catalysed by indole-3-glycerol phosphate synthase: trpC (FSB76_12160).
(5) Indoleglycerol phosphate => L-Tryptophan. L-Serine + Indoleglycerol phosphate <=> L-Tryptophan + D-Glyceraldehyde 3-phosphate + H2O (R02722, EC 4.2.1.20). Catalysed by tryptophan synthase alpha chain: FSB76_26730; tryptophan synthase beta chain: trpB (FSB76_26725).

[Glycolysis, core module involving three-carbon compounds (module M00002, complete in this genome)]
(1) Glycerone phosphate <=> D-Glyceraldehyde 3-phosphate. D-Glyceraldehyde 3-phosphate <=> Glycerone phosphate (R01015, EC 5.3.1.1). Catalysed by triosephosphate isomerase (TIM): FSB76_28715.
(2) D-Glyceraldehyde 3-phosphate <=> 3-Phospho-D-glyceroyl phosphate. D-Glyceraldehyde 3-phosphate + Orthophosphate + NAD+ <=> 3-Phospho-D-glyceroyl phosphate + NADH + H+ (R01061, EC 1.2.1.12). Catalysed by glyceraldehyde 3-phosphate dehydrogenase (phosphorylating): gap (FSB76_19095), gap (FSB76_20820), gap (FSB76_24220).
(3) 3-Phospho-D-glyceroyl phosphate <=> 3-Phospho-D-glycerate. ATP + 3-Phospho-D-glycerate <=> ADP + 3-Phospho-D-glyceroyl phosphate (R01512, EC 2.7.2.3). Catalysed by phosphoglycerate kinase: FSB76_19110.
(4) 3-Phospho-D-glycerate <=> 2-Phospho-D-glycerate. 2-Phospho-D-glycerate <=> 3-Phospho-D-glycerate (R01518, EC 5.4.2.11, 5.4.2.12). Catalysed by 2,3-bisphosphoglycerate-dependent phosphoglycerate mutase: gpmA (FSB76_30530); 2,3-bisphosphoglycerate-independent phosphoglycerate mutase: FSB76_06335.
(5) 2-Phospho-D-glycerate <=> Phosphoenolpyruvate. 2-Phospho-D-glycerate <=> Phosphoenolpyruvate + H2O (R00658, EC 4.2.1.11). Catalysed by enolase 1/2/3: FSB76_22875.
(6) Phosphoenolpyruvate => Pyruvate. ATP + Pyruvate <=> ADP + Phosphoenolpyruvate (R00200, EC 2.7.1.40). Catalysed by pyruvate kinase: pyk (FSB76_15260).

[Threonine biosynthesis, aspartate => homoserine => threonine (module M00018, complete in this genome)]
(1) L-Aspartate => 4-Phospho-L-aspartate. ATP + L-Aspartate <=> ADP + 4-Phospho-L-aspartate (R00480, EC 2.7.2.4). Catalysed by aspartate kinase: FSB76_04000, FSB76_05400, FSB76_31415; bifunctional aspartokinase / homoserine dehydrogenase 1: thrA (FSB76_15165).
(2) 4-Phospho-L-aspartate => L-Aspartate 4-semialdehyde. L-Aspartate 4-semialdehyde + Orthophosphate + NADP+ <=> 4-Phospho-L-aspartate + NADPH + H+ (R02291, EC 1.2.1.11). Catalysed by aspartate-semialdehyde dehydrogenase: FSB76_16725.
(3) L-Aspartate 4-semialdehyde => L-Homoserine. L-Homoserine + NAD+ <=> L-Aspartate 4-semialdehyde + NADH + H+ (R01773, EC 1.1.1.3). Catalysed by homoserine dehydrogenase: FSB76_30930; bifunctional aspartokinase / homoserine dehydrogenase 1: thrA. Alternatively: L-Homoserine + NADP+ <=> L-Aspartate 4-semialdehyde + NADPH + H+ (R01775, EC 1.1.1.3). Catalysed by homoserine dehydrogenase: FSB76_30930; bifunctional aspartokinase / homoserine dehydrogenase 1: thrA.
(4) L-Homoserine => O-Phospho-L-homoserine. ATP + L-Homoserine <=> ADP + O-Phospho-L-homoserine (R01771, EC 2.7.1.39). Catalysed by homoserine kinase: FSB76_15170.
(5) O-Phospho-L-homoserine => L-Threonine. O-Phospho-L-homoserine + H2O <=> L-Threonine + Orthophosphate (R01466, EC 4.2.3.1). Catalysed by threonine synthase: thrC (FSB76_15175).

[Ornithine biosynthesis, glutamate => ornithine (module M00028, complete in this genome)]
(1) L-Glutamate => N-Acetyl-L-glutamate. Acetyl-CoA + L-Glutamate <=> CoA + N-Acetyl-L-glutamate (R00259, EC 2.3.1.1). Catalysed by amino-acid N-acetyltransferase: FSB76_14045.
(2) N-Acetyl-L-glutamate => N-Acetyl-L-glutamate 5-phosphate. ATP + N-Acetyl-L-glutamate <=> ADP + N-Acetyl-L-glutamate 5-phosphate (R02649, EC 2.7.2.8). Catalysed by acetylglutamate kinase: argB (FSB76_31405).
(3) N-Acetyl-L-glutamate 5-phosphate => N-Acetyl-L-glutamate 5-semialdehyde. N-Acetyl-L-glutamate 5-semialdehyde + Orthophosphate + NADP+ <=> N-Acetyl-L-glutamate 5-phosphate + NADPH + H+ (R03443, EC 1.2.1.38). Catalysed by N-acetyl-gamma-glutamyl-phosphate reductase: FSB76_31375.
(4) N-Acetyl-L-glutamate 5-semialdehyde => N-Acetylornithine. N-Acetylornithine + 2-Oxoglutarate <=> N-Acetyl-L-glutamate 5-semialdehyde + L-Glutamate (R02283, EC 2.6.1.11). Catalysed by acetylornithine/N-succinyldiaminopimelate aminotransferase: FSB76_31380.
(5) N-Acetylornithine => L-Ornithine. N-Acetylornithine + H2O <=> Acetate + L-Ornithine (R00669, EC 3.5.1.16). Catalysed by acetylornithine deacetylase: FSB76_23285, FSB76_30965.

[Pentose phosphate pathway, non-oxidative phase, fructose-6P => ribose-5P (module M00007, complete in this genome)]
(1) D-Fructose 6-phosphate + D-Glyceraldehyde 3-phosphate <=> D-Erythrose 4-phosphate + D-Xylulose 5-phosphate (R01067, EC 2.2.1.1). Catalysed by transketolase: FSB76_03670, FSB76_03675, tkt (FSB76_16255), FSB76_20110, FSB76_20115.
(2) D-Erythrose 4-phosphate + D-Fructose 6-phosphate <=> Sedoheptulose 7-phosphate + D-Glyceraldehyde 3-phosphate. Sedoheptulose 7-phosphate + D-Glyceraldehyde 3-phosphate <=> D-Erythrose 4-phosphate + D-Fructose 6-phosphate (R08575, EC 2.2.1.2). Catalysed by transaldolase: tal (FSB76_16265).
(3) Sedoheptulose 7-phosphate + D-Glyceraldehyde 3-phosphate <=> D-Ribose 5-phosphate + D-Xylulose 5-phosphate (R01641, EC 2.2.1.1). Catalysed by transketolase: FSB76_03670, FSB76_03675, tkt, FSB76_20110, FSB76_20115.
(4) D-Xylulose 5-phosphate <=> D-Ribulose 5-phosphate. D-Ribulose 5-phosphate <=> D-Xylulose 5-phosphate (R01529, EC 5.1.3.1). Catalysed by ribulose-phosphate 3-epimerase: FSB76_31515.
(5) D-Ribulose 5-phosphate <=> D-Ribose 5-phosphate. D-Ribose 5-phosphate <=> D-Ribulose 5-phosphate (R01056, EC 5.3.1.6). Catalysed by ribose 5-phosphate isomerase A: rpiA (FSB76_16260), rpiA (FSB76_23205); ribose 5-phosphate isomerase B: rpiB (FSB76_15215).

[Citrate cycle, first carbon oxidation, oxaloacetate => 2-oxoglutarate (module M00010, complete in this genome)]
(1) Oxaloacetate + Acetyl-CoA => Citrate. Citrate + CoA <=> Acetyl-CoA + H2O + Oxaloacetate (R00351, EC 2.3.3.1). Catalysed by citrate synthase: FSB76_02910.
(2) Citrate => Isocitrate. Citrate <=> cis-Aconitate + H2O (R01325, EC 4.2.1.3). Catalysed by aconitate hydratase: FSB76_18315. Then: Isocitrate <=> cis-Aconitate + H2O (R01900, EC 4.2.1.3). Catalysed by aconitate hydratase: FSB76_18315. Alternatively: Citrate <=> Isocitrate (R01324, EC 4.2.1.3). Catalysed by aconitate hydratase: FSB76_18315.
(3) Isocitrate => 2-Oxoglutarate. Isocitrate + NADP+ <=> Oxalosuccinate + NADPH + H+ (R01899, EC 1.1.1.42). Catalysed by isocitrate dehydrogenase: FSB76_19465. Then: Oxalosuccinate <=> 2-Oxoglutarate + CO2 (R00268, EC 1.1.1.42). Catalysed by isocitrate dehydrogenase: FSB76_19465. Alternatively: Isocitrate + NADP+ <=> 2-Oxoglutarate + CO2 + NADPH + H+ (R00267, EC 1.1.1.42). Catalysed by isocitrate dehydrogenase: FSB76_19465.

[Proline biosynthesis, glutamate => proline (module M00015, complete in this genome)]
(1) L-Glutamate => L-Glutamyl 5-phosphate. ATP + L-Glutamate <=> ADP + L-Glutamyl 5-phosphate (R00239, EC 2.7.2.11). Catalysed by glutamate 5-kinase: proB (FSB76_31135).
(2) L-Glutamyl 5-phosphate => L-Glutamate 5-semialdehyde. L-Glutamate 5-semialdehyde + Orthophosphate + NADP+ <=> L-Glutamyl 5-phosphate + NADPH + H+ (R03313, EC 1.2.1.41). Catalysed by glutamate-5-semialdehyde dehydrogenase: FSB76_31140.
(3) L-Glutamate 5-semialdehyde => (S)-1-Pyrroline-5-carboxylate. L-Glutamate 5-semialdehyde <=> (S)-1-Pyrroline-5-carboxylate + H2O (R03314). Non-enzymatic.
(4) (S)-1-Pyrroline-5-carboxylate => L-Proline. L-Proline + NADP+ <=> (S)-1-Pyrroline-5-carboxylate + NADPH + H+ (R01251, EC 1.5.1.2). Catalysed by pyrroline-5-carboxylate reductase: proC (FSB76_31410).

[Cysteine biosynthesis, homocysteine + serine => cysteine (module M00338, complete in this genome)]
(1) L-Serine + L-Homocysteine => L-Cystathionine. L-Serine + L-Homocysteine <=> L-Cystathionine + H2O (R01290, EC 4.2.1.22). Catalysed by cystathionine beta-synthase: FSB76_27110.
(2) L-Cystathionine => L-Cysteine. L-Cystathionine + H2O <=> L-Cysteine + Ammonia + 2-Oxobutanoate (R01001, EC 4.4.1.1). Catalysed by cystathionine gamma-lyase: FSB76_22085.

[Lysine biosynthesis, succinyl-DAP pathway, aspartate => lysine (module M00016, partly present)]
(1) L-Aspartate => 4-Phospho-L-aspartate. Reaction R00480 (FSB76_04000, FSB76_05400, FSB76_31415, thrA), as in step 1 of module M00018.
(2) 4-Phospho-L-aspartate => L-Aspartate 4-semialdehyde. Reaction R02291 (FSB76_16725), as in step 2 of module M00018.
(3) L-Aspartate 4-semialdehyde => (2S,4S)-4-Hydroxy-2,3,4,5-tetrahydrodipicolinate. L-Aspartate 4-semialdehyde + Pyruvate <=> (2S,4S)-4-Hydroxy-2,3,4,5-tetrahydrodipicolinate + H2O (R10147, EC 4.3.3.7). Catalysed by 4-hydroxy-tetrahydrodipicolinate synthase: FSB76_08160.
(4) (2S,4S)-4-Hydroxy-2,3,4,5-tetrahydrodipicolinate => 2,3,4,5-Tetrahydrodipicolinate. 2,3,4,5-Tetrahydrodipicolinate + NAD+ + H2O <=> (2S,4S)-4-Hydroxy-2,3,4,5-tetrahydrodipicolinate + NADH + H+ (R04198, EC 1.17.1.8). Catalysed by 4-hydroxy-tetrahydrodipicolinate reductase: dapB (FSB76_09465). Alternatively: 2,3,4,5-Tetrahydrodipicolinate + NADP+ + H2O <=> (2S,4S)-4-Hydroxy-2,3,4,5-tetrahydrodipicolinate + NADPH + H+ (R04199, EC 1.17.1.8). Catalysed by 4-hydroxy-tetrahydrodipicolinate reductase: dapB.
(5) 2,3,4,5-Tetrahydrodipicolinate => N-Succinyl-2-L-amino-6-oxoheptanedioate. Succinyl-CoA + 2,3,4,5-Tetrahydrodipicolinate + H2O <=> CoA + N-Succinyl-2-L-amino-6-oxoheptanedioate (R04365, EC 2.3.1.117). Catalysed by 2,3,4,5-tetrahydropyridine-2,6-dicarboxylate N-succinyltransferase: FSB76_20080.
(6) N-Succinyl-2-L-amino-6-oxoheptanedioate => N-Succinyl-LL-2,6-diaminoheptanedioate. N-Succinyl-LL-2,6-diaminoheptanedioate + 2-Oxoglutarate <=> N-Succinyl-2-L-amino-6-oxoheptanedioate + L-Glutamate (R04475, EC 2.6.1.17). Catalysed by acetylornithine/N-succinyldiaminopimelate aminotransferase: FSB76_31380.
(7) N-Succinyl-LL-2,6-diaminoheptanedioate => LL-2,6-Diaminoheptanedioate. Reaction R02734. No gene is listed for this step.
(8) LL-2,6-Diaminoheptanedioate <=> meso-2,6-Diaminoheptanedioate (R02735, EC 5.1.1.7). Catalysed by diaminopimelate epimerase: FSB76_16400.
(9) meso-2,6-Diaminoheptanedioate => L-Lysine. meso-2,6-Diaminoheptanedioate <=> L-Lysine + CO2 (R00451, EC 4.1.1.20). Catalysed by diaminopimelate decarboxylase: lysA (FSB76_05395), FSB76_29440.

[Methionine biosynthesis, aspartate => homoserine => methionine (module M00017, partly present)]
(1) L-Aspartate => 4-Phospho-L-aspartate. Reaction R00480 (FSB76_04000, FSB76_05400, FSB76_31415, thrA), as in step 1 of module M00018.
(2) 4-Phospho-L-aspartate => L-Aspartate 4-semialdehyde. Reaction R02291 (FSB76_16725), as in step 2 of module M00018.
(3) L-Aspartate 4-semialdehyde => L-Homoserine. Reaction R01773 (FSB76_30930, thrA), as in step 3 of module M00018. Alternatively: Reaction R01775 (FSB76_30930, thrA), as in step 3 of module M00018.
(4) L-Homoserine => O-Succinyl-L-homoserine. Succinyl-CoA + L-Homoserine <=> CoA + O-Succinyl-L-homoserine (R01777, EC 2.3.1.46). Catalysed by homoserine O-acetyltransferase/O-succinyltransferase: metX (FSB76_30925).
(5) O-Succinyl-L-homoserine => L-Cystathionine. O-Succinyl-L-homoserine + L-Cysteine <=> L-Cystathionine + Succinate (R03260, EC 2.5.1.48). Catalysed by cystathionine gamma-synthase: FSB76_30915.
(6) From the product of step 3: L-Homoserine => O-Phospho-L-homoserine. Reaction R01771 (FSB76_15170), as in step 4 of module M00018.
(7) O-Phospho-L-homoserine => L-Cystathionine. Reaction R13363. No gene is listed for this step.
(8) L-Cystathionine => L-Homocysteine. Reaction R01286. No gene is listed for this step.
(9) L-Homocysteine => L-Methionine. 5-Methyltetrahydrofolate + L-Homocysteine <=> Tetrahydrofolate + L-Methionine (R00946, EC 2.1.1.13). Catalysed by 5-methyltetrahydrofolate--homocysteine methyltransferase: metH (FSB76_15650). Alternatively: 5-Methyltetrahydropteroyltri-L-glutamate + L-Homocysteine <=> Tetrahydropteroyltri-L-glutamate + L-Methionine (R04405, EC 2.1.1.14). Catalysed by 5-methyltetrahydropteroyltriglutamate--homocysteine methyltransferase: metE (FSB76_04030).

[Arginine biosynthesis, glutamate => acetylcitrulline => arginine (module M00845, partly present)]
(1) L-Glutamate => N-Acetyl-L-glutamate. Reaction R00259 (FSB76_14045), as in step 1 of module M00028.
(2) N-Acetyl-L-glutamate => N-Acetyl-L-glutamate 5-phosphate. Reaction R02649 (argB), as in step 2 of module M00028.
(3) N-Acetyl-L-glutamate 5-phosphate => N-Acetyl-L-glutamate 5-semialdehyde. Reaction R03443 (FSB76_31375), as in step 3 of module M00028.
(4) N-Acetyl-L-glutamate 5-semialdehyde => N-Acetylornithine. Reaction R02283 (FSB76_31380), as in step 4 of module M00028.
(5) N-Acetylornithine + Carbamoyl phosphate => N-Acetyl-L-citrulline. Reaction R07245. No gene is listed for this step.
(6) N-Acetyl-L-citrulline => L-Citrulline. N-Acetyl-L-citrulline + H2O <=> Acetate + L-Citrulline (R09107, EC 3.5.1.16). Catalysed by acetylornithine deacetylase: FSB76_23285, FSB76_30965.
(7) L-Citrulline + L-Aspartate => N-(L-Arginino)succinate. ATP + L-Citrulline + L-Aspartate <=> AMP + Diphosphate + N-(L-Arginino)succinate (R01954, EC 6.3.4.5). Catalysed by argininosuccinate synthase: argG (FSB76_31365).
(8) N-(L-Arginino)succinate => L-Arginine + Fumarate. N-(L-Arginino)succinate <=> Fumarate + L-Arginine (R01086, EC 4.3.2.1). Catalysed by argininosuccinate lyase: argH (FSB76_21350).

[Shikimate pathway, phosphoenolpyruvate + erythrose-4P => chorismate (module M00022, partly present)]
(1) Phosphoenolpyruvate + D-Erythrose 4-phosphate => 2-Dehydro-3-deoxy-D-arabino-heptonate 7-phosphate. Reaction R01826. No gene is listed for this step.
(2) 2-Dehydro-3-deoxy-D-arabino-heptonate 7-phosphate => 3-Dehydroquinate. 2-Dehydro-3-deoxy-D-arabino-heptonate 7-phosphate <=> 3-Dehydroquinate + Orthophosphate (R03083, EC 4.2.3.4). Catalysed by 3-dehydroquinate synthase: aroB (FSB76_29785).
(3) 3-Dehydroquinate => 3-Dehydroshikimate. 3-Dehydroquinate <=> 3-Dehydroshikimate + H2O (R03084, EC 4.2.1.10). Catalysed by 3-dehydroquinate dehydratase II: aroQ (FSB76_31570).
(4) 3-Dehydroshikimate => Shikimate. Reaction R02413. No gene is listed for this step.
(5) Shikimate => Shikimate 3-phosphate. ATP + Shikimate <=> ADP + Shikimate 3-phosphate (R02412, EC 2.7.1.71). Catalysed by shikimate kinase: FSB76_11245.
(6) Shikimate 3-phosphate => 5-O-(1-Carboxyvinyl)-3-phosphoshikimate. Phosphoenolpyruvate + Shikimate 3-phosphate <=> Orthophosphate + 5-O-(1-Carboxyvinyl)-3-phosphoshikimate (R03460, EC 2.5.1.19). Catalysed by 3-phosphoshikimate 1-carboxyvinyltransferase: aroA (FSB76_29760).
(7) 5-O-(1-Carboxyvinyl)-3-phosphoshikimate => Chorismate. 5-O-(1-Carboxyvinyl)-3-phosphoshikimate <=> Chorismate + Orthophosphate (R01714, EC 4.2.3.5). Catalysed by chorismate synthase: aroC (FSB76_29755).

[Phenylalanine biosynthesis, chorismate => phenylpyruvate => phenylalanine (module M00024, partly present)]
(1) Chorismate <=> Prephenate (R01715, EC 5.4.99.5). Catalysed by chorismate mutase: FSB76_08350; chorismate mutase: FSB76_29765.
(2) Prephenate => Phenylpyruvate. Prephenate <=> Phenylpyruvate + H2O + CO2 (R01373, EC 4.2.1.51). Catalysed by prephenate dehydratase: FSB76_29770.
(3) Phenylpyruvate => L-Phenylalanine. L-Phenylalanine + 2-Oxoglutarate <=> Phenylpyruvate + L-Glutamate (R00694, EC 2.6.1.1, 2.6.1.9). Catalysed by aspartate aminotransferase: FSB76_00685, FSB76_11845, FSB76_21485; histidinol-phosphate aminotransferase: FSB76_25795, hisC.

[Tyrosine biosynthesis, chorismate => HPP => tyrosine (module M00025, partly present)]
(1) Chorismate => Prephenate. Reaction R01715 (FSB76_08350, FSB76_29765), as in step 1 of module M00024.
(2) Prephenate => 3-(4-Hydroxyphenyl)pyruvate. Prephenate + NADP+ <=> 3-(4-Hydroxyphenyl)pyruvate + CO2 + NADPH + H+ (R01730, EC 1.3.1.13). Catalysed by prephenate dehydrogenase (NADP+): FSB76_07250.
(3) 3-(4-Hydroxyphenyl)pyruvate => L-Tyrosine. L-Tyrosine + 2-Oxoglutarate <=> 3-(4-Hydroxyphenyl)pyruvate + L-Glutamate (R00734, EC 2.6.1.1, 2.6.1.9). Catalysed by aspartate aminotransferase: FSB76_00685, FSB76_11845, FSB76_21485; histidinol-phosphate aminotransferase: FSB76_25795, hisC.

[Isoleucine biosynthesis, pyruvate => 2-oxobutanoate (module M00535, partly present)]
(1) Pyruvate => (R)-2-Methylmalate. Reaction R07399. No gene is listed for this step.
(2) (R)-2-Methylmalate => 2-Methylmaleate. (R)-2-Methylmalate <=> 2-Methylmaleate + H2O (R03896, EC 4.2.1.35). Catalysed by 3-isopropylmalate/(R)-2-methylmalate dehydratase large subunit: leuC (FSB76_07365); 3-isopropylmalate/(R)-2-methylmalate dehydratase small subunit: leuD (FSB76_07355).
(3) 2-Methylmaleate => D-erythro-3-Methylmalate. 2-Methylmaleate + H2O <=> D-erythro-3-Methylmalate (R03898, EC 4.2.1.35). Catalysed by 3-isopropylmalate/(R)-2-methylmalate dehydratase large subunit: leuC; 3-isopropylmalate/(R)-2-methylmalate dehydratase small subunit: leuD.
(4) D-erythro-3-Methylmalate => 2-Oxobutanoate. 2-Oxobutanoate + CO2 + NADH + H+ <=> D-erythro-3-Methylmalate + NAD+ (R00994, EC 1.1.1.85). Catalysed by 3-isopropylmalate dehydrogenase: leuB (FSB76_07345).

[Serine biosynthesis, glycerate-3P => serine (module M00020, partly present)]
(1) 3-Phospho-D-glycerate <=> 3-Phosphonooxypyruvate. 3-Phospho-D-glycerate + NAD+ <=> 3-Phosphonooxypyruvate + NADH + H+ (R01513, EC 1.1.1.95). Catalysed by D-3-phosphoglycerate dehydrogenase / 2-oxoglutarate reductase: FSB76_10560, FSB76_13425, FSB76_31505.
(2) 3-Phosphonooxypyruvate <=> O-Phospho-L-serine. O-Phospho-L-serine + 2-Oxoglutarate <=> 3-Phosphonooxypyruvate + L-Glutamate (R04173, EC 2.6.1.52). Catalysed by phosphoserine aminotransferase: serC (FSB76_31510).
(3) O-Phospho-L-serine => L-Serine. Reaction R00582. No gene is listed for this step.

[Formaldehyde assimilation, ribulose monophosphate pathway (module M00345, partly present)]
(1) D-Ribulose 5-phosphate + Formaldehyde <=> D-arabino-Hex-3-ulose 6-phosphate. Reaction R05338. No gene is listed for this step.
(2) D-arabino-Hex-3-ulose 6-phosphate <=> D-Fructose 6-phosphate. Reaction R05339. No gene is listed for this step.
(3) D-Fructose 6-phosphate <=> D-Fructose 1,6-bisphosphate. ATP + D-Fructose 6-phosphate <=> ADP + D-Fructose 1,6-bisphosphate (R00756, EC 2.7.1.11). Catalysed by 6-phosphofructokinase 1: pfkA (FSB76_13155), pfkA (FSB76_20830).
(4) D-Fructose 1,6-bisphosphate <=> D-Glyceraldehyde 3-phosphate. D-Fructose 1,6-bisphosphate <=> Glycerone phosphate + D-Glyceraldehyde 3-phosphate (R01068, EC 4.1.2.13). Catalysed by fructose-bisphosphate aldolase, class I: FSB76_27845; fructose-bisphosphate aldolase, class II: fbaA (FSB76_30550).

[Further reactions]
L-Threonine => 2-Oxobutanoate. L-Threonine <=> 2-Oxobutanoate + Ammonia (R00996, EC 4.3.1.19). Catalysed by threonine dehydratase: ilvA (FSB76_07330).
L-Methionine => S-Adenosyl-L-methionine. Orthophosphate + Diphosphate + S-Adenosyl-L-methionine <=> ATP + L-Methionine + H2O (R00177, EC 2.5.1.6). Catalysed by S-adenosylmethionine synthetase: FSB76_09780.
L-Arogenate => L-Phenylalanine. L-Arogenate <=> L-Phenylalanine + H2O + CO2 (R00691, EC 4.2.1.51). Catalysed by prephenate dehydratase: FSB76_29770.
L-Serine => O-Acetyl-L-serine. L-Serine + Acetyl-CoA <=> O-Acetyl-L-serine + CoA (R00586, EC 2.3.1.30). Catalysed by serine O-acetyltransferase: FSB76_10860, FSB76_14560.
D-Ribose 5-phosphate => 5-Phospho-alpha-D-ribose 1-diphosphate. ATP + D-Ribose 5-phosphate <=> AMP + 5-Phospho-alpha-D-ribose 1-diphosphate (R01049, EC 2.7.6.1). Catalysed by ribose-phosphate pyrophosphokinase: FSB76_09120, FSB76_27180.
3-Methyl-2-oxobutanoic acid => alpha-Isopropylmalate. alpha-Isopropylmalate + CoA <=> Acetyl-CoA + 3-Methyl-2-oxobutanoic acid + H2O (R01213, EC 2.3.3.13). Catalysed by 2-isopropylmalate synthase: FSB76_07335.
alpha-Isopropylmalate => (2R,3S)-3-Isopropylmalate. (2R,3S)-3-Isopropylmalate <=> alpha-Isopropylmalate (R10170, EC 4.2.1.33). Catalysed by 3-isopropylmalate/(R)-2-methylmalate dehydratase large subunit: leuC; 3-isopropylmalate/(R)-2-methylmalate dehydratase small subunit: leuD.
(2R,3S)-3-Isopropylmalate => 4-Methyl-2-oxopentanoate. (2R,3S)-3-Isopropylmalate + NAD+ <=> 4-Methyl-2-oxopentanoate + CO2 + NADH + H+ (R10052, EC 1.1.1.85). Catalysed by 3-isopropylmalate dehydrogenase: leuB.
L-Aspartate <=> Oxaloacetate. L-Aspartate + 2-Oxoglutarate <=> Oxaloacetate + L-Glutamate (R00355, EC 2.6.1.1). Catalysed by aspartate aminotransferase: FSB76_00685, FSB76_11845, FSB76_21485.
L-Aspartate => L-Asparagine. ATP + L-Aspartate + L-Glutamine + H2O <=> AMP + Diphosphate + L-Asparagine + L-Glutamate (R00578, EC 6.3.5.4). Catalysed by asparagine synthase (glutamine-hydrolysing): asnB (FSB76_19065).
L-Glutamate => L-Glutamine. ATP + L-Glutamate + Ammonia <=> ADP + Orthophosphate + L-Glutamine (R00253, EC 6.3.1.2). Catalysed by glutamine synthetase: FSB76_25880, FSB76_27020, FSB76_27030.
L-Glutamine => L-Glutamate. 2 L-Glutamate + NADP+ <=> L-Glutamine + 2-Oxoglutarate + NADPH + H+ (R00114, EC 1.4.1.13). Catalysed by glutamate synthase (NADPH) large chain: gltB (FSB76_28945); glutamate synthase (NADPH) small chain: FSB76_28950.
L-Threonine <=> Glycine. L-Threonine <=> Glycine + Acetaldehyde (R00751, EC 4.1.2.48). Catalysed by threonine aldolase: FSB76_25780.
Glycine <=> L-Serine. 5,10-Methylenetetrahydrofolate + Glycine + H2O <=> Tetrahydrofolate + L-Serine (R00945, EC 2.1.2.1). Catalysed by glycine hydroxymethyltransferase: FSB76_18480.
L-Serine => Pyruvate. L-Serine <=> Pyruvate + Ammonia (R00220, EC 4.3.1.17, 4.3.1.19). Catalysed by L-serine dehydratase: FSB76_18670; threonine dehydratase: ilvA.
(S)-1-Pyrroline-5-carboxylate => L-Proline. L-Proline + NAD+ <=> (S)-1-Pyrroline-5-carboxylate + NADH + H+ (R01248, EC 1.5.1.2). Catalysed by pyrroline-5-carboxylate reductase: proC.
L-Phenylalanine => L-Tyrosine. Tetrahydrobiopterin + L-Phenylalanine + Oxygen <=> Dihydrobiopterin + L-Tyrosine + H2O (R01795, EC 1.14.16.1). Catalysed by phenylalanine-4-hydroxylase: FSB76_21845.
O-Acetyl-L-serine => S-Sulfo-L-cysteine. O-Acetyl-L-serine + Thiosulfate <=> S-Sulfo-L-cysteine + Acetate (R03132, EC 2.5.1.144). Catalysed by S-sulfo-L-cysteine synthase (O-acetyl-L-serine-dependent): cysM (FSB76_14570).
L-Histidinol => L-Histidine. L-Histidinol + 2 NAD+ + H2O <=> L-Histidine + 2 NADH + 2 H+ (R01158, EC 1.1.1.23). Catalysed by histidinol dehydrogenase: hisD.
L-Leucine <=> 4-Methyl-2-oxopentanoate. L-Leucine + 2-Oxoglutarate <=> 4-Methyl-2-oxopentanoate + L-Glutamate (R01090, EC 2.6.1.42). Catalysed by branched-chain amino acid aminotransferase: FSB76_06210, FSB76_18720.

[Modules complete in this genome]
Valine/isoleucine biosynthesis, pyruvate => valine / 2-oxobutanoate => isoleucine (M00019)
Tryptophan biosynthesis, chorismate => tryptophan (M00023)
Histidine biosynthesis, PRPP => histidine (M00026)
Ornithine biosynthesis, glutamate => ornithine (M00028)
Cysteine biosynthesis, homocysteine + serine => cysteine (M00338)
Citrate cycle, first carbon oxidation, oxaloacetate => 2-oxoglutarate (M00010)
Glycolysis, core module involving three-carbon compounds (M00002)
PRPP biosynthesis, ribose-5P => PRPP (M00005)
Pentose phosphate pathway, non-oxidative phase, fructose-6P => ribose-5P (M00007)
Proline biosynthesis, glutamate => proline (M00015)
Threonine biosynthesis, aspartate => homoserine => threonine (M00018)
Isoleucine biosynthesis, threonine => 2-oxobutanoate => isoleucine (M00570)
Leucine biosynthesis, 2-oxoisovalerate => 2-oxoisocaproate (M00432)
